Tryptophan metabolism in Escherichia coli KTE27
Subsystem of AGORA2 Escherichia coli KTE27, a genome-scale metabolic model of Escherichia coli KTE27, version 2.01. It holds 18 reactions and 28 genes.

1. 5-Hydroxy-L-Tryptophan Decarboxy-Lyase (5HLTDL), EC 4.1.1.28
   5-hydroxy-L-tryptophan + H+ => CO2 + Serotonin  (cytosol)
   Genes: WEM_RS00125 or WP_001005584.1

2. 5-Hydroxykynurenamine Decarboxy-Lyase (5HXKYNDCL), EC 4.1.1.28
   5-hydroxykynurenine + H+ => 5-Hydroxykynurenamine + CO2  (cytosol)
   Genes: WEM_RS00125 or WP_001005584.1

3. Acetyl Coenzyme A C-Acetyltransferase (ACACT1r), EC 2.3.1.9
   2 Acetyl-CoA <=> Acetoacetyl-CoA + CoA  (cytosol)
   Genes: (WEM_RS08750 or WP_000531977.1 or WP_000438747.1 or WEM_RS00705) or (WP_000786536.1 or WP_000656017.1 or WEM_RS06105 or WEM_RS00705 or WEM_RS08750 or WEM_RS09310)

4. anthranilate synthase (ANS), EC 4.1.3.27
   chorismate + L-glutamine => anthranilate + L-glutamate + H+ + Pyruvate  (cytosol)
   Genes: 1169346.3.2187_1.peg

5. anthranilate phosphoribosyltransferase (ANPRT), EC 2.4.2.18
   anthranilate + 5-Phospho-alpha-D-ribose 1-diphosphate => Diphosphate + N-(5-Phospho-D-ribosyl)anthranilate  (cytosol)
   Genes: 1169346.3.2186_5.peg

6. phosphoribosylanthranilate isomerase (PRAI), EC 5.3.1.24
   N-(5-Phospho-D-ribosyl)anthranilate <=> 1-(2-Carboxyphenylamino)-1-deoxy-D-ribulose 5-phosphate  (cytosol)
   Genes: 1169346.3.2185_9_6.peg

7. indole-3-glycerol-phosphate synthase (IGPS), EC 4.1.1.48
   1-(2-Carboxyphenylamino)-1-deoxy-D-ribulose 5-phosphate + H+ => C-(3-Indolyl)-glycerol 3-phosphate + CO2 + H2O  (cytosol)
   Genes: 1169346.3.2185_9_6.peg

8. tryptophan synthase (indoleglycerol phosphate) (TRPS1), EC 4.2.1.20
   C-(3-Indolyl)-glycerol 3-phosphate + L-serine => Glyceraldehyde 3-phosphate + H2O + L-tryptophan  (cytosol)
   Genes: 1169346.3.2183_10.peg or 1169346.3.2184_11.peg

9. (1S,2R)-1-C-(indol-3-yl)glycerol 3-phosphate (TRPS3r), EC 4.2.1.20
   C-(3-Indolyl)-glycerol 3-phosphate <=> Glyceraldehyde 3-phosphate + Indole  (cytosol)
   Genes: (WEM_RS13785 and WEM_RS13790) or WEM_RS21935

10. tryptophan synthase (indole) (TRPS2), EC 4.2.1.122, 4.2.1.20
   Indole + L-serine => H2O + L-tryptophan  (cytosol)
   Genes: (WEM_RS13790 and WEM_RS13785) or WEM_RS21935

11. L-Tryptophan Decarboxy-Lyase (LTDCL), EC 4.1.1.28
   H+ + L-tryptophan => CO2 + Tryptamine  (cytosol)
   Genes: WP_001005584.1 or WEM_RS00125

12. Tryptophan 2-monooxygenase (L_TRPCOO), EC 1.13.12.3
   O2 + L-tryptophan => CO2 + H2O + Indole-3-acetamide  (cytosol)

13. Tryptophanase (L-tryptophan) irreversible (TRPAS2i)
   H2O + L-tryptophan => Indole + Ammonium + Pyruvate  (cytosol)

14. anthranilate synthase 2 (ANS2), EC 4.1.3.27
   chorismate + Ammonium => anthranilate + H2O + H+ + Pyruvate  (cytosol)
   Genes: (WEM_RS13775 and WEM_RS13770) or (WP_000052170.1 or WEM_RS22045)

15. 5-(2-Formylethyl)-4,6-dihydroxypicolinate: NADP+ Oxidoreductase (FEDHPNTOR)
   5-(beta-Formylethyl)-4,6-dihydroxypicolinate + H2O + NADP+ <=> 5-(beta-Carboxyethyl)-4,6-dihydroxypicolinate + 2 H+ + NADPH  (cytosol)
   Genes: WP_001289178.1 or WEM_RS02830 or WP_000799949.1

16. 5-(2-Formylethyl)-4,6-dihydroxypicolinate: NAD+ Oxidoreductase (FEDHPOR)
   5-(beta-Formylethyl)-4,6-dihydroxypicolinate + H2O + NAD+ <=> 5-(beta-Carboxyethyl)-4,6-dihydroxypicolinate + 2 H+ + NADH  (cytosol)
   Genes: WP_000799949.1 or WEM_RS02830 or WP_001289178.1

17. Catalase (HMR_4227), EC 1.11.1.6
   2 3-hydroxyanthranilate + 4 O2 => Cinnavalininate + 2 Hydrogen peroxide + 4 H+ + 2 superoxide  (cytosol)
   Genes: WEM_RS12005 or WEM_RS00190

18. Picolinic Acid Decarboxylase (PCLAD), EC 4.1.1.45
   cis,cis-2-amino-3-(3-oxoprop-1-enyl)but-2-enedioate + H+ => 2-aminomuconate 6-semialdehyde(1-) + CO2  (cytosol)
   Genes: WP_001309803.1